A KEGG organism pathway
Organism: Thermodesulfobacterium commune (Prokaryotes > Bacteria > Thermodesulfobacteriota > Thermodesulfobacterium) (part 4 of 4)
Projected from a reference pathway through KEGG orthologs, so not all of it need apply to this organism.

Further reactions:
L-Cysteine + [Enzyme]-cysteine <=> [Enzyme]-S-sulfanylcysteine. [Enzyme]-cysteine + L-Cysteine <=> [Enzyme]-S-sulfanylcysteine + L-Alanine (R07460, EC 2.8.1.7). Catalysed by cysteine desulfurase: HL41_06805.
Mercaptopyruvate <=> L-Cysteine. L-Cysteine + 2-Oxoglutarate <=> Mercaptopyruvate + Glutamate (R00896, EC 2.6.1.1). Catalysed by aspartate aminotransferase: HL41_04290; aspartate aminotransferase: HL41_01730.
Phosphoenolpyruvate <=> Pyruvate. Nucleoside triphosphate + Pyruvate <=> NDP + Phosphoenolpyruvate (R02320, EC 2.7.1.40). Catalysed by pyruvate kinase: HL41_02420.
Oxaloacetate <=> L-Aspartate. L-Aspartate + H2O + Oxygen <=> Oxaloacetate + Ammonia + Hydrogen peroxide (R00357, EC 1.4.3.16). Catalysed by L-aspartate oxidase: HL41_00650.
D-Glutamate <=> D-Glutamine. D-Glutamine + H2O <=> D-Glutamate + Ammonia (R01579, EC 3.5.1.2). Catalysed by phosphoribosylformylglycinamidine synthase subunit PurQ / glutaminase: HL41_00685.
5'-Methylthioadenosine <=> 5'-S-Methyl-5'-thioinosine. 5'-Methylthioadenosine + H2O <=> 5'-S-Methyl-5'-thioinosine + Ammonia (R09660, EC 3.5.4.31). Catalysed by 5-methylthioadenosine/S-adenosylhomocysteine deaminase: HL41_01540.
(S)-3-Hydroxyisobutyrate <=> (S)-Methylmalonate semialdehyde. (S)-3-Hydroxyisobutyrate + NAD+ <=> (S)-Methylmalonate semialdehyde + NADH + H+ (R05066, EC 1.1.1.31). Catalysed by 3-hydroxyisobutyrate dehydrogenase: HL41_02530.
(S)-4-Hydroxymandelate <=> 4-Hydroxyphenylglyoxylate. (S)-4-Hydroxymandelate + Oxygen <=> 4-Hydroxyphenylglyoxylate + Hydrogen peroxide (R06633, EC 1.1.3.46). Catalysed by 4-hydroxymandelate oxidase: HL41_07275.
GTP <=> GMP. GTP + H2O <=> GMP + Diphosphate (R00426, EC 3.6.1.9). Catalysed by nucleoside triphosphate diphosphatase: HL41_01250.
GTP <=> Guanosine 3'-diphosphate 5'-triphosphate. ATP + GTP <=> AMP + Guanosine 3'-diphosphate 5'-triphosphate (R00429, EC 2.7.6.5). Catalysed by GTP diphosphokinase / guanosine-3',5'-bis(diphosphate) 3'-diphosphatase: HL41_01285.
Guanosine 3'-diphosphate 5'-triphosphate <=> Guanosine 3',5'-bis(diphosphate). Guanosine 3'-diphosphate 5'-triphosphate + H2O <=> Guanosine 3',5'-bis(diphosphate) + Orthophosphate (R03409, EC 3.6.1.11, 3.6.1.40). Catalysed by exopolyphosphatase / guanosine-5'-triphosphate,3'-diphosphate pyrophosphatase: HL41_06670.
Guanosine 3',5'-bis(diphosphate) <=> GDP. Guanosine 3',5'-bis(diphosphate) + H2O <=> GDP + Diphosphate (R00336, EC 3.1.7.2). Catalysed by GTP diphosphokinase / guanosine-3',5'-bis(diphosphate) 3'-diphosphatase: HL41_01285.
GDP <=> GTP. GTP + Pyruvate <=> GDP + Phosphoenolpyruvate (R00430, EC 2.7.1.40). Catalysed by pyruvate kinase: HL41_02420.
Guanine <=> GMP. GMP + Diphosphate <=> Guanine + 5-Phospho-alpha-D-ribose 1-diphosphate (R01229, EC 2.4.2.8). Catalysed by hypoxanthine phosphoribosyltransferase: HL41_02000.
Xanthine <=> Xanthosine 5'-phosphate. Xanthosine 5'-phosphate + Diphosphate <=> Xanthine + 5-Phospho-alpha-D-ribose 1-diphosphate (R02142, EC 2.4.2.8). Catalysed by hypoxanthine phosphoribosyltransferase: HL41_02000.
Xanthosine 5'-phosphate <=> Xanthosine. Xanthosine 5'-phosphate + H2O <=> Xanthosine + Orthophosphate (R02719, EC 3.1.3.5). Catalysed by 5'/3'-nucleotidase: HL41_08310.
Xanthosine <=> Xanthine. Xanthosine + Orthophosphate <=> Xanthine + alpha-D-Ribose 1-phosphate (R02297, EC 2.4.2.1). Catalysed by purine-nucleoside phosphorylase: HL41_04450; purine-nucleoside phosphorylase: HL41_02705.
dGTP <=> dGMP. dGTP + H2O <=> dGMP + Diphosphate (R01855, EC 3.6.1.-). Catalysed by XTP/dITP diphosphohydrolase: HL41_02670.
Deoxyguanosine <=> dGMP. dGMP + H2O <=> Deoxyguanosine + Orthophosphate (R01968, EC 3.1.3.5). Catalysed by 5'/3'-nucleotidase: HL41_08310.
Deoxyguanosine <=> Guanine. Deoxyguanosine + Orthophosphate <=> Guanine + 2-Deoxy-D-ribose 1-phosphate (R01969, EC 2.4.2.1). Catalysed by purine-nucleoside phosphorylase: HL41_04450; purine-nucleoside phosphorylase: HL41_02705.
Folinic acid <=> 5,10-Methenyltetrahydrofolate. ATP + Folinic acid + H+ <=> ADP + Orthophosphate + 5,10-Methenyltetrahydrofolate (R02301, EC 6.3.3.2). Catalysed by 5-formyltetrahydrofolate cyclo-ligase: HL41_01105.
Tetrahydrofolate <=> 10-Formyltetrahydrofolate. L-Methionyl-tRNA + 10-Formyltetrahydrofolate <=> Tetrahydrofolate + N-Formylmethionyl-tRNA (R03940, EC 2.1.2.9). Catalysed by methionyl-tRNA formyltransferase: HL41_02840.
Hydrogen sulfide <=> Thiosulfate. Thiosulfate + Menaquinol <=> Sulfite + Hydrogen sulfide + Menaquinone (R10149, EC 1.8.5.5). Catalysed by thiosulfate reductase / polysulfide reductase chain A: HL41_04470, HL41_08650.
Adenylyl sulfate <=> P1,P4-Bis(5'-adenosyl)tetraphosphate. Adenylyl sulfate + ATP <=> Sulfate + P1,P4-Bis(5'-adenosyl)tetraphosphate (R01618, EC 2.7.7.53). Catalysed by ATP adenylyltransferase: HL41_04555.
Adenosine <=> Adenine. Adenosine + Orthophosphate <=> Adenine + alpha-D-Ribose 1-phosphate (R01561, EC 2.4.2.1). Catalysed by purine-nucleoside phosphorylase: HL41_04450; purine-nucleoside phosphorylase: HL41_02705.
P1,P4-Bis(5'-adenosyl)tetraphosphate <=> ADP. ADP + ATP <=> Orthophosphate + P1,P4-Bis(5'-adenosyl)tetraphosphate (R00126, EC 2.7.7.53). Catalysed by ATP adenylyltransferase: HL41_04555.
ATP <=> AMP. ATP + H2O <=> AMP + Diphosphate (R00087, EC 3.6.1.9). Catalysed by nucleoside triphosphate diphosphatase: HL41_01250.
dATP <=> dADP. dATP + Pyruvate <=> dADP + Phosphoenolpyruvate (R01138, EC 2.7.1.40). Catalysed by pyruvate kinase: HL41_02420.
dADP <=> dAMP. ATP + dAMP <=> ADP + dADP (R01547, EC 2.7.4.3). Catalysed by adenylate kinase: HL41_05340.
dAMP <=> Deoxyadenosine. dAMP + H2O <=> Deoxyadenosine + Orthophosphate (R02088, EC 3.1.3.5). Catalysed by 5'/3'-nucleotidase: HL41_08310.
Deoxyadenosine <=> Adenine. Deoxyadenosine + Orthophosphate <=> Adenine + 2-Deoxy-D-ribose 1-phosphate (R02557, EC 2.4.2.1). Catalysed by purine-nucleoside phosphorylase: HL41_04450; purine-nucleoside phosphorylase: HL41_02705.
Cob(I)yrinate a,c diamide <=> Adenosyl cobyrinate a,c diamide. Cob(I)yrinate a,c diamide + ATP <=> Adenosyl cobyrinate a,c diamide + Triphosphate (R05220, EC 2.5.1.17). Catalysed by cob(I)alamin adenosyltransferase: HL41_07420.
Hypoxanthine <=> Deoxyinosine. Deoxyinosine + Orthophosphate <=> Hypoxanthine + 2-Deoxy-D-ribose 1-phosphate (R02748, EC 2.4.2.1). Catalysed by purine-nucleoside phosphorylase: HL41_04450; purine-nucleoside phosphorylase: HL41_02705.
IMP <=> Hypoxanthine. IMP + Diphosphate <=> Hypoxanthine + 5-Phospho-alpha-D-ribose 1-diphosphate (R01132, EC 2.4.2.8). Catalysed by hypoxanthine phosphoribosyltransferase: HL41_02000.
Dimethylallyl diphosphate <=> tRNA containing 6-isopentenyladenosine. Dimethylallyl diphosphate + tRNA adenine <=> Diphosphate + tRNA containing 6-isopentenyladenosine (R01122, EC 2.5.1.75). Catalysed by tRNA dimethylallyltransferase: HL41_05170.
3-Methyl-2-oxobutanoic acid <=> L-Valine. L-Valine + Pyruvate <=> 3-Methyl-2-oxobutanoic acid + L-Alanine (R01215, EC 2.6.1.66). Catalysed by alanine-synthesizing transaminase: HL41_01015.
2-Oxobutanoate <=> Propanoyl-CoA. 2 Oxidized ferredoxin + 2-Oxobutanoate + CoA <=> 2 Reduced ferredoxin + Propanoyl-CoA + CO2 + 2 H+ (R01199, EC 1.2.7.1). Catalysed by pyruvate ferredoxin oxidoreductase alpha subunit: porA; pyruvate ferredoxin oxidoreductase beta subunit: HL41_02220, HL41_07340; pyruvate ferredoxin oxidoreductase delta subunit: HL41_02230, HL41_07330; pyruvate ferredoxin oxidoreductase gamma subunit: HL41_02235, HL41_07325.
D-Fructose 1-phosphate <=> Glycerone phosphate. D-Fructose 1-phosphate <=> Glycerone phosphate + D-Glyceraldehyde (R02568, EC 4.1.2.13). Catalysed by fructose 1,6-bisphosphate aldolase/phosphatase: HL41_04310.
beta-D-Glucose <=> beta-D-Glucose 6-phosphate. ATP + beta-D-Glucose <=> ADP + beta-D-Glucose 6-phosphate (R01600, EC 2.7.1.2). Catalysed by glucokinase: HL41_07690.
CTP <=> CMP. CTP + H2O <=> CMP + Diphosphate (R00515, EC 3.6.1.9). Catalysed by nucleoside triphosphate diphosphatase: HL41_01250.
CMP <=> Cytidine. CMP + H2O <=> Cytidine + Orthophosphate (R00511, EC 3.1.3.5). Catalysed by 5'/3'-nucleotidase: HL41_08310.
CDP <=> CMP. ATP + CMP <=> ADP + CDP (R00512, EC 2.7.4.25). Catalysed by CMP/dCMP kinase: HL41_03600.
dUMP <=> dCMP. dCMP + H2O <=> dUMP + Ammonia (R01663, EC 3.5.4.12). Catalysed by dCMP deaminase: HL41_05505.
L-Serine <=> 5,10-Methylenetetrahydromethanopterin. L-Serine + 5,6,7,8-Tetrahydromethanopterin <=> 5,10-Methylenetetrahydromethanopterin + Glycine + H2O (R09099, EC 2.1.2.1). Catalysed by glycine hydroxymethyltransferase: HL41_05500.
Chitobiose <=> N-Acetyl-D-glucosamine. Chitobiose + H2O <=> 2 N-Acetyl-D-glucosamine (R00022, EC 3.2.1.52). Catalysed by beta-N-acetylhexosaminidase: HL41_06800.
Protoporphyrin <=> Magnesium protoporphyrin. ATP + Protoporphyrin + Magnesium cation + H2O <=> ADP + Orthophosphate + Magnesium protoporphyrin + 2 H+ (R03877, EC 6.6.1.1). Catalysed by magnesium chelatase subunit D: HL41_09110; magnesium chelatase subunit I: HL41_09105.
Hydroxyproline <=> L-1-Pyrroline-3-hydroxy-5-carboxylate. Hydroxyproline + NAD+ <=> L-1-Pyrroline-3-hydroxy-5-carboxylate + NADH + H+ (R03291, EC 1.5.1.2). Catalysed by pyrroline-5-carboxylate reductase: HL41_09180.
Hydroxyproline <=> L-1-Pyrroline-3-hydroxy-5-carboxylate. Hydroxyproline + NADP+ <=> L-1-Pyrroline-3-hydroxy-5-carboxylate + NADPH + H+ (R03293, EC 1.5.1.2). Catalysed by pyrroline-5-carboxylate reductase: HL41_09180.
alpha-D-Ribose 1-phosphate <=> D-Ribose 5-phosphate (R01057, EC 5.4.2.2). Catalysed by phosphomannomutase / phosphoglucomutase: HL41_00255.
UMP <=> UTP. UTP + H2O <=> UMP + Diphosphate (R00662, EC 3.6.1.9). Catalysed by nucleoside triphosphate diphosphatase: HL41_01250.
UMP <=> Uridine. UMP + H2O <=> Uridine + Orthophosphate (R00963, EC 3.1.3.5). Catalysed by 5'/3'-nucleotidase: HL41_08310.
UMP <=> Uracil. UMP + Diphosphate <=> Uracil + 5-Phospho-alpha-D-ribose 1-diphosphate (R00966, EC 2.4.2.9). Catalysed by pyrimidine operon attenuation protein / uracil phosphoribosyltransferase: HL41_06720.
Thiamin diphosphate <=> Thiamin triphosphate. Thiamin diphosphate + ADP <=> Thiamin triphosphate + AMP (R11319, EC 2.7.4.3). Catalysed by adenylate kinase: HL41_05340.
Menaquinone <=> Menaquinol. Menaquinone + H+ + NADH <=> Menaquinol + NAD+ (R02964, EC 1.6.5.2). Catalysed by NAD(P)H dehydrogenase (quinone): HL41_00600.
2-Polyprenyl-6-methoxy-1,4-benzoquinone <=> 2-Polyprenyl-3-methyl-6-methoxy-1,4-benzoquinone. 2-Polyprenyl-6-methoxy-1,4-benzoquinone + S-Adenosyl-L-methionine <=> 2-Polyprenyl-3-methyl-6-methoxy-1,4-benzoquinone + S-Adenosyl-L-homocysteine (R08774). Catalysed by demethylmenaquinone methyltransferase / 2-methoxy-6-polyprenyl-1,4-benzoquinol methylase: HL41_07400.
Links Ubiquinol and Ubiquinone. 2 Ubiquinol + Oxygen + 4 H+ <=> 2 Ubiquinone + 2 H2O + 4 H+ (R11325, EC 7.1.1.7). Catalysed by cytochrome bd ubiquinol oxidase subunit I: HL41_02400; cytochrome bd ubiquinol oxidase subunit II: HL41_02395.
L-Aspartate 4-semialdehyde <=> L-Homocysteine. Hydrogen sulfide + L-Aspartate 4-semialdehyde + 2 Reduced ferredoxin + 2 H+ <=> L-Homocysteine + H2O + 2 Oxidized ferredoxin (R12505, EC 2.8.1.16). Catalysed by L-aspartate semialdehyde sulfurtransferase: HL41_05065; L-aspartate semialdehyde sulfurtransferase ferredoxin: HL41_01890.
meso-2,6-Diaminoheptanedioate <=> UDP-N-acetylmuramoyl-L-alanyl-gamma-D-glutamyl-meso-2,6-diaminopimelate. ATP + UDP-N-acetylmuramoyl-L-alanyl-D-glutamate + meso-2,6-Diaminoheptanedioate <=> ADP + Orthophosphate + UDP-N-acetylmuramoyl-L-alanyl-gamma-D-glutamyl-meso-2,6-diaminopimelate (R02788, EC 6.3.2.13). Catalysed by UDP-N-acetylmuramoyl-L-alanyl-D-glutamate--2,6-diaminopimelate ligase: HL41_04815.
UDP-N-acetylmuramoyl-L-alanyl-gamma-D-glutamyl-meso-2,6-diaminopimelate <=> UDP-N-acetylmuramoyl-L-alanyl-D-glutamyl-6-carboxy-L-lysyl-D-alanyl-D-alanine. ATP + UDP-N-acetylmuramoyl-L-alanyl-gamma-D-glutamyl-meso-2,6-diaminopimelate + D-Alanyl-D-alanine <=> ADP + Orthophosphate + UDP-N-acetylmuramoyl-L-alanyl-D-glutamyl-6-carboxy-L-lysyl-D-alanyl-D-alanine (R04617, EC 6.3.2.10). Catalysed by UDP-N-acetylmuramoyl-tripeptide--D-alanyl-D-alanine ligase: HL41_04810.
UDP-N-acetylmuramoyl-L-alanyl-D-glutamyl-6-carboxy-L-lysyl-D-alanyl-D-alanine <=> Undecaprenyl-diphospho-N-acetylmuramoyl-L-alanyl-D-glutamyl-meso-2,6-diaminopimeloyl-D-alanyl-D-alanine. UDP-N-acetylmuramoyl-L-alanyl-D-glutamyl-6-carboxy-L-lysyl-D-alanyl-D-alanine + di-trans,poly-cis-Undecaprenyl phosphate <=> UMP + Undecaprenyl-diphospho-N-acetylmuramoyl-L-alanyl-D-glutamyl-meso-2,6-diaminopimeloyl-D-alanyl-D-alanine (R05630, EC 2.7.8.13). Catalysed by phospho-N-acetylmuramoyl-pentapeptide-transferase: mraY (HL41_04805).
UDP-glucose <=> D-Glucose 1-phosphate. UDP-glucose + H2O <=> UMP + D-Glucose 1-phosphate (R00287, EC 3.6.1.9). Catalysed by nucleoside triphosphate diphosphatase: HL41_01250.
D-Glucose + ADP-glucose <=> alpha,alpha-Trehalose. ADP-glucose + D-Glucose <=> alpha,alpha-Trehalose + ADP (R08946, EC 2.4.1.245). Catalysed by trehalose synthase: HL41_04365.
UDP-glucose <=> alpha,alpha-Trehalose. UDP-glucose + D-Glucose <=> alpha,alpha-Trehalose + UDP (R11306, EC 2.4.1.245). Catalysed by trehalose synthase: HL41_04365.
Phenylacetyl-CoA <=> Phenylacetic acid. Phenylacetyl-CoA + H2O <=> Phenylacetic acid + CoA (R09840, EC 3.1.2.-). Catalysed by acyl-CoA thioesterase: HL41_07540.
Nicotinate D-ribonucleotide <=> Deamino-NAD+. Deamino-NAD+ + H2O <=> AMP + Nicotinate D-ribonucleotide (R03004, EC 3.6.1.9). Catalysed by nucleoside triphosphate diphosphatase: HL41_01250.
Nicotinate D-ribonucleotide <=> Nicotinate D-ribonucleoside. Nicotinate D-ribonucleotide + H2O <=> Nicotinate D-ribonucleoside + Orthophosphate (R03346, EC 3.1.3.5). Catalysed by 5'/3'-nucleotidase: HL41_08310.
Nicotinate D-ribonucleoside <=> Nicotinate. Nicotinate D-ribonucleoside + Orthophosphate <=> Nicotinate + alpha-D-Ribose 1-phosphate + H+ (R02295, EC 2.4.2.1). Catalysed by purine-nucleoside phosphorylase: HL41_04450; purine-nucleoside phosphorylase: HL41_02705.
NAD+ <=> NADP+. ATP + NAD+ <=> ADP + NADP+ (R00104, EC 2.7.1.23). Catalysed by NAD+ kinase: HL41_06765.
NAD+ <=> Nicotinamide. NAD+ + Histone N6-acetyl-L-lysine + H2O <=> Nicotinamide + Histone-L-lysine + O-Acetyl-ADP-ribose + H+ (R10633, EC 2.3.1.286). Catalysed by NAD-dependent protein deacetylase/lipoamidase: HL41_04415.
NAD+ <=> Nicotinamide. NAD+ + Protein N6-acetyl-L-lysine + H2O <=> Nicotinamide + Protein lysine + O-Acetyl-ADP-ribose + H+ (R10634, EC 2.3.1.286). Catalysed by NAD-dependent protein deacetylase/lipoamidase: HL41_04415.
dGDP <=> dGTP. dGTP + Pyruvate <=> dGDP + Phosphoenolpyruvate (R01858, EC 2.7.1.40). Catalysed by pyruvate kinase: HL41_02420.
dGDP <=> dGMP. ATP + dGMP <=> ADP + dGDP (R02090, EC 2.7.4.8). Catalysed by guanylate kinase: HL41_00910.
dCDP <=> dCMP. ATP + dCMP <=> ADP + dCDP (R01665, EC 2.7.4.25). Catalysed by CMP/dCMP kinase: HL41_03600.
Formate <=> CO2. Formate + NAD+ <=> H+ + CO2 + NADH (R00519, EC 1.17.1.9). Catalysed by formate dehydrogenase major subunit: HL41_08585, HL41_08590; formate dehydrogenase iron-sulfur subunit: HL41_08375, HL41_08580, HL41_08640; formate dehydrogenase subunit gamma: HL41_08380.
Indole <=> L-Tryptophan. L-Serine + Indole <=> L-Tryptophan + H2O (R00674, EC 4.2.1.20). Catalysed by tryptophan synthase alpha chain: HL41_07965; tryptophan synthase beta chain: HL41_07960.
dTTP <=> dTMP. dTTP + H2O <=> dTMP + Diphosphate (R11323, EC 3.6.1.9). Catalysed by nucleoside triphosphate diphosphatase: HL41_01250.
Thymidine <=> dTMP. dTMP + H2O <=> Thymidine + Orthophosphate (R01569, EC 3.1.3.5). Catalysed by 5'/3'-nucleotidase: HL41_08310.
Biotin <=> Biotinyl-5'-AMP. ATP + Biotin <=> Diphosphate + Biotinyl-5'-AMP (R01074, EC 6.3.4.15). Catalysed by BirA family transcriptional regulator, biotin operon repressor / biotin---[acetyl-CoA-carboxylase] ligase: HL41_03100, HL41_08280.
Biotinyl-5'-AMP <=> Holo-[carboxylase]. Biotinyl-5'-AMP + Apo-[carboxylase] <=> AMP + Holo-[carboxylase] (R05145, EC 6.3.4.15). Catalysed by BirA family transcriptional regulator, biotin operon repressor / biotin---[acetyl-CoA-carboxylase] ligase: HL41_03100, HL41_08280.
Starch <=> Dextrin. Starch <=> Dextrin + Maltose (R02112, EC 3.2.1.1). Catalysed by alpha-amylase: HL41_06745.
Maltodextrin <=> Maltose. Maltodextrin + H2O <=> Maltose (R11262, EC 3.2.1.1). Catalysed by alpha-amylase: HL41_06745.
S-Adenosyl-L-homocysteine <=> S-Inosyl-L-homocysteine. S-Adenosyl-L-homocysteine + H2O <=> S-Inosyl-L-homocysteine + Ammonia (R00193, EC 3.5.4.28). Catalysed by 5-methylthioadenosine/S-adenosylhomocysteine deaminase: HL41_01540.
Reduced FMN <=> Prenylated FMNH2. Dimethylallyl phosphate + Reduced FMN <=> Prenylated FMNH2 + Orthophosphate (R11225, EC 2.5.1.129). Catalysed by flavin prenyltransferase: HL41_02940.
Molybdoenzyme molybdenum cofactor <=> Guanylyl molybdenum cofactor. Molybdoenzyme molybdenum cofactor + GTP <=> Guanylyl molybdenum cofactor + Diphosphate (R11581, EC 2.7.7.77). Catalysed by molybdenum cofactor guanylyltransferase: HL41_06200.
Propanoate <=> Propanoyl-CoA. ATP + Propanoate + CoA <=> ADP + Orthophosphate + Propanoyl-CoA (R00920, EC 6.2.1.13). Catalysed by acetate---CoA ligase (ADP-forming): HL41_07315.
Propanoate <=> Propanoyl-CoA. ATP + Propanoate + CoA <=> AMP + Diphosphate + Propanoyl-CoA (R00925, EC 6.2.1.1). Catalysed by acetyl-CoA synthetase: HL41_01550, HL41_03375.
D-Tagatose 6-phosphate <=> D-Tagatose 1,6-bisphosphate. D-Tagatose 6-phosphate + ATP <=> D-Tagatose 1,6-bisphosphate + ADP (R03236, EC 2.7.1.11). Catalysed by 6-phosphofructokinase 1: HL41_03665.
D-Tagatose 6-phosphate <=> D-Tagatose 1,6-bisphosphate. CTP + D-Tagatose 6-phosphate <=> CDP + D-Tagatose 1,6-bisphosphate (R03237, EC 2.7.1.11). Catalysed by 6-phosphofructokinase 1: HL41_03665.
D-Tagatose 6-phosphate <=> D-Tagatose 1,6-bisphosphate. UTP + D-Tagatose 6-phosphate <=> UDP + D-Tagatose 1,6-bisphosphate (R03238, EC 2.7.1.11). Catalysed by 6-phosphofructokinase 1: HL41_03665.
D-Tagatose 6-phosphate <=> D-Tagatose 1,6-bisphosphate. ITP + D-Tagatose 6-phosphate <=> IDP + D-Tagatose 1,6-bisphosphate (R03239, EC 2.7.1.11). Catalysed by 6-phosphofructokinase 1: HL41_03665.
3,4-Dihydroxymandelaldehyde <=> 3,4-Dihydroxyphenylethyleneglycol. 3,4-Dihydroxyphenylethyleneglycol + NAD+ <=> 3,4-Dihydroxymandelaldehyde + NADH + H+ (R04880, EC 1.1.1.1). Catalysed by alcohol dehydrogenase, propanol-preferring: HL41_09075.
Creatinine <=> Creatine. Creatinine + H2O <=> Creatine (R01884, EC 3.5.2.10). Catalysed by creatinine amidohydrolase: HL41_04665.
3'-Phosphoadenylyl sulfate <=> Adenylyl sulfate. 3'-Phosphoadenylyl sulfate + H2O <=> Adenylyl sulfate + Orthophosphate (R00508, EC 3.1.3.7). Catalysed by bifunctional oligoribonuclease and PAP phosphatase NrnA: HL41_03160.
sn-Glycerol 3-phosphate <=> Glycerone phosphate. sn-Glycerol 3-phosphate + NAD+ <=> Glycerone phosphate + NADH + H+ (R00842, EC 1.1.1.94). Catalysed by glycerol-3-phosphate dehydrogenase (NAD(P)+): gpsA (HL41_04115).
sn-Glycerol 3-phosphate <=> Glycerone phosphate. sn-Glycerol 3-phosphate + NADP+ <=> Glycerone phosphate + NADPH + H+ (R00844, EC 1.1.1.94). Catalysed by glycerol-3-phosphate dehydrogenase (NAD(P)+): gpsA.
sn-Glycerol 3-phosphate <=> 1-Acyl-sn-glycerol 3-phosphate. Acyl phosphate + sn-Glycerol 3-phosphate <=> 1-Acyl-sn-glycerol 3-phosphate + Orthophosphate (R12241, EC 2.3.1.275). Catalysed by acyl phosphate:glycerol-3-phosphate acyltransferase: HL41_01590.
Phosphatidylglycerophosphate <=> Phosphatidylglycerol. Phosphatidylglycerophosphate + H2O <=> Phosphatidylglycerol + Orthophosphate (R02029, EC 3.1.3.27). Catalysed by phosphatidylglycerophosphatase A: HL41_04140.
CDP-diacylglycerol + Phosphatidylglycerol <=> Cardiolipin. Phosphatidylglycerol + CDP-diacylglycerol <=> Cardiolipin + CMP (R02030, EC 2.7.8.41). Catalysed by cardiolipin synthase (CMP-forming): HL41_01430.
D-Glucose 6-phosphate <=> D-Glucose. ATP + D-Glucose <=> ADP + D-Glucose 6-phosphate (R00299, EC 2.7.1.2). Catalysed by glucokinase: HL41_07690.
D-Glucose 6-phosphate <=> D-Fructose 6-phosphate (R00771, EC 5.3.1.9). Catalysed by glucose-6-phosphate isomerase: HL41_02335.
D-Glucose 6-phosphate <=> 1D-myo-Inositol 3-phosphate (R07324, EC 5.5.1.4). Catalysed by myo-inositol-1-phosphate synthase: HL41_07180.
L-Fuculose 1-phosphate <=> Glycerone phosphate. L-Fuculose 1-phosphate <=> Glycerone phosphate + (S)-Lactaldehyde (R02262, EC 4.1.2.17). Catalysed by L-fuculose-phosphate aldolase: HL41_00475.
Nitroalkane <=> Nitrite. Ethylnitronate + Oxygen + Reduced FMN <=> Acetaldehyde + Nitrite + FMN + H2O (R00025, EC 1.13.12.16). Catalysed by nitronate monooxygenase: HL41_00270.
Trithionate <=> HSO3-. Trithionate + HO- + NAD+ + 2 H2O <=> 3 HSO3- + NADH + H+ (R00295, EC 1.8.1.22). Catalysed by dissimilatory sulfite reductase alpha subunit: HL41_05695.
ITP <=> IMP. ITP + H2O <=> IMP + Diphosphate (R00720, EC 3.6.1.66). Catalysed by XTP/dITP diphosphohydrolase: HL41_02670; nucleoside triphosphate diphosphatase: HL41_01250.
ITP <=> IDP. ATP + IDP <=> ADP + ITP (R00722, EC 2.7.4.6). Catalysed by nucleoside-diphosphate kinase: HL41_03545.
Ethanol <=> Acetaldehyde. Ethanol + NAD+ <=> Acetaldehyde + NADH + H+ (R00754, EC 1.1.1.1). Catalysed by alcohol dehydrogenase, propanol-preferring: HL41_09075.
Cob(I)alamin <=> Cobamide coenzyme. ATP + Cob(I)alamin <=> Triphosphate + Cobamide coenzyme (R01492, EC 2.5.1.17). Catalysed by cob(I)alamin adenosyltransferase: HL41_07420.
Deoxycytidine <=> dCMP. dCMP + H2O <=> Deoxycytidine + Orthophosphate (R01664, EC 3.1.3.5). Catalysed by 5'/3'-nucleotidase: HL41_08310.
(R)-S-Lactoylglutathione <=> (R)-Lactate. (R)-S-Lactoylglutathione + H2O <=> Glutathione + (R)-Lactate (R01736, EC 3.1.2.6). Catalysed by hydroxyacylglutathione hydrolase: HL41_01965.
Nicotinamide-beta-riboside <=> Nicotinamide. Nicotinamide-beta-riboside + Orthophosphate <=> Nicotinamide + alpha-D-Ribose 1-phosphate (R02294, EC 2.4.2.1). Catalysed by purine-nucleoside phosphorylase: HL41_04450; purine-nucleoside phosphorylase: HL41_02705.
Nicotinamide-beta-riboside <=> Nicotinamide D-ribonucleotide. Nicotinamide D-ribonucleotide + H2O <=> Nicotinamide-beta-riboside + Orthophosphate (R02323, EC 3.1.3.5). Catalysed by 5'/3'-nucleotidase: HL41_08310.
Nicotinamide D-ribonucleotide <=> NAD+. NAD+ + H2O <=> AMP + Nicotinamide D-ribonucleotide (R00103, EC 3.6.1.9). Catalysed by nucleoside triphosphate diphosphatase: HL41_01250.
Nicotinamide D-ribonucleotide <=> NAD+. ATP + Nicotinamide D-ribonucleotide <=> Diphosphate + NAD+ (R00137, EC 2.7.7.18). Catalysed by nicotinate-nucleotide adenylyltransferase: HL41_06505.
Deoxyuridine <=> dUMP. dUMP + H2O <=> Deoxyuridine + Orthophosphate (R02102, EC 3.1.3.5). Catalysed by 5'/3'-nucleotidase: HL41_08310.
Deoxyuridine <=> Uracil. Deoxyuridine + Orthophosphate <=> Uracil + 2-Deoxy-D-ribose 1-phosphate (R02484, EC 2.4.2.1). Catalysed by purine-nucleoside phosphorylase: HL41_04450; purine-nucleoside phosphorylase: HL41_02705.
beta-D-Fructose 6-phosphate <=> alpha-D-Glucose 6-phosphate. alpha-D-Glucose 6-phosphate <=> beta-D-Fructose 6-phosphate (R02740, EC 5.3.1.9). Catalysed by glucose-6-phosphate isomerase: HL41_02335.
3-Oxoacyl-[acyl-carrier protein] <=> (3R)-3-Hydroxyacyl-[acyl-carrier protein]. (3R)-3-Hydroxyacyl-[acyl-carrier protein] + NADP+ <=> 3-Oxoacyl-[acyl-carrier protein] + NADPH + H+ (R02767, EC 1.1.1.100). Catalysed by 3-oxoacyl-[acyl-carrier protein] reductase: HL41_05755.
(3R)-3-Hydroxyacyl-[acyl-carrier protein] <=> trans-2,3-Dehydroacyl-[acyl-carrier protein]. (3R)-3-Hydroxyacyl-[acyl-carrier protein] <=> trans-2,3-Dehydroacyl-[acyl-carrier protein] + H2O (R10208, EC 4.2.1.59). Catalysed by 3-hydroxyacyl-[acyl-carrier-protein] dehydratase: HL41_04980.
UDP-N-acetylmuramoyl-L-alanyl-gamma-D-glutamyl-L-lysine <=> UDPMurNAc(oyl-L-Ala-D-gamma-Glu-L-Lys-D-Ala-D-Ala). ATP + UDP-N-acetylmuramoyl-L-alanyl-gamma-D-glutamyl-L-lysine + D-Alanyl-D-alanine <=> ADP + Orthophosphate + UDPMurNAc(oyl-L-Ala-D-gamma-Glu-L-Lys-D-Ala-D-Ala) (R04573, EC 6.3.2.10). Catalysed by UDP-N-acetylmuramoyl-tripeptide--D-alanyl-D-alanine ligase: HL41_04810.
UDPMurNAc(oyl-L-Ala-D-gamma-Glu-L-Lys-D-Ala-D-Ala) <=> MurAc(oyl-L-Ala-D-gamma-Glu-L-Lys-D-Ala-D-Ala)-diphospho-undecaprenol. UDPMurNAc(oyl-L-Ala-D-gamma-Glu-L-Lys-D-Ala-D-Ala) + di-trans,poly-cis-Undecaprenyl phosphate <=> UMP + MurAc(oyl-L-Ala-D-gamma-Glu-L-Lys-D-Ala-D-Ala)-diphospho-undecaprenol (R05629, EC 2.7.8.13). Catalysed by phospho-N-acetylmuramoyl-pentapeptide-transferase: mraY.
XTP <=> Xanthosine 5'-phosphate. XTP + H2O <=> Xanthosine 5'-phosphate + Diphosphate (R02720, EC 3.6.1.66). Catalysed by XTP/dITP diphosphohydrolase: HL41_02670.
Pantetheine <=> Pantetheine 4'-phosphate. ATP + Pantetheine <=> ADP + Pantetheine 4'-phosphate (R02971, EC 2.7.1.33). Catalysed by type III pantothenate kinase: HL41_02025.
UDP-N-acetylmuramoyl-L-alanine <=> UDP-N-acetylmuramate. ATP + UDP-N-acetylmuramate + L-Alanine <=> ADP + Orthophosphate + UDP-N-acetylmuramoyl-L-alanine (R03193, EC 6.3.2.8). Catalysed by UDP-N-acetylmuramate--alanine ligase: HL41_04790.
2',3'-Cyclic AMP <=> 3'-AMP. 2',3'-Cyclic AMP + H2O <=> 3'-AMP (R03537, EC 3.1.4.16). Catalysed by 2',3'-cyclic-nucleotide 2'-phosphodiesterase: HL41_01525.
3'-AMP <=> Adenosine. 3'-AMP + H2O <=> Adenosine + Orthophosphate (R01562, EC 3.1.3.6). Catalysed by 5'/3'-nucleotidase: HL41_08310.
2',3'-Cyclic UMP <=> 3'-UMP. 2',3'-Cyclic UMP + H2O <=> 3'-UMP (R03538, EC 3.1.4.16). Catalysed by 2',3'-cyclic-nucleotide 2'-phosphodiesterase: HL41_01525.
3'-UMP <=> Uridine. 3'-UMP + H2O <=> Uridine + Orthophosphate (R01877, EC 3.1.3.6). Catalysed by 5'/3'-nucleotidase: HL41_08310.
Carbamate <=> Carbamoyl phosphate. ATP + Carbamate <=> ADP + Carbamoyl phosphate (R01395, EC 6.3.5.5). Catalysed by carbamoyl-phosphate synthase large subunit: carB; carbamoyl-phosphate synthase small subunit: HL41_05900.
D-Allose 6-phosphate <=> D-Allulose 6-phosphate (R09030, EC 5.3.1.6). Catalysed by ribose 5-phosphate isomerase B: HL41_00175.
Selenophosphoric acid <=> L-Selenocysteinyl-tRNA(Sec). L-Seryl-tRNA(Sec) + Selenophosphoric acid <=> L-Selenocysteinyl-tRNA(Sec) + Orthophosphate (R08219, EC 2.9.1.1). Catalysed by L-seryl-tRNA(Ser) seleniumtransferase: HL41_01020.
Phylloquinone <=> Phylloquinol. Phylloquinone + NADH + H+ <=> Phylloquinol + NAD+ (R03816, EC 1.6.5.2). Catalysed by NAD(P)H dehydrogenase (quinone): HL41_00600.
Glutaminyl-tRNA <=> L-Glutamyl-tRNA(Gln). Glutaminyl-tRNA + L-Glutamate + Orthophosphate + ADP <=> L-Glutamyl-tRNA(Gln) + L-Glutamine + ATP + H2O (R03905, EC 6.3.5.7). Catalysed by aspartyl-tRNA(Asn)/glutamyl-tRNA(Gln) amidotransferase subunit A: gatA (HL41_04100); aspartyl-tRNA(Asn)/glutamyl-tRNA(Gln) amidotransferase subunit B: HL41_03390; aspartyl-tRNA(Asn)/glutamyl-tRNA(Gln) amidotransferase subunit C: gatC (HL41_04095).
2',3'-Cyclic CMP <=> 3'-CMP. 2',3'-Cyclic CMP + H2O <=> 3'-CMP (R03929, EC 3.1.4.16). Catalysed by 2',3'-cyclic-nucleotide 2'-phosphodiesterase: HL41_01525.
3'-CMP <=> Cytidine. 3'-CMP + H2O <=> Cytidine + Orthophosphate (R02370, EC 3.1.3.6). Catalysed by 5'/3'-nucleotidase: HL41_08310.
Selenohomocysteine <=> L-Selenomethionine. Selenohomocysteine + 5-Methyltetrahydropteroyltri-L-glutamate <=> L-Selenomethionine + Tetrahydropteroyltri-L-glutamate (R09365, EC 2.1.1.14). Catalysed by 5-methyltetrahydropteroyltriglutamate--homocysteine methyltransferase: HL41_07505.
L-Selenomethionine <=> Selenomethionyl-tRNA(Met). ATP + L-Selenomethionine + tRNA(Met) <=> AMP + Diphosphate + Selenomethionyl-tRNA(Met) (R04773, EC 6.1.1.10). Catalysed by methionyl-tRNA synthetase: HL41_00415.
2',3'-Cyclic GMP <=> Guanosine 3'-phosphate. 2',3'-Cyclic GMP + H2O <=> Guanosine 3'-phosphate (R05135, EC 3.1.4.16). Catalysed by 2',3'-cyclic-nucleotide 2'-phosphodiesterase: HL41_01525.
Guanosine 3'-phosphate <=> Guanosine. Guanosine 3'-phosphate + H2O <=> Guanosine + Orthophosphate (R02148, EC 3.1.3.6). Catalysed by 5'/3'-nucleotidase: HL41_08310.
trans-3-Chloroallyl aldehyde <=> trans-3-Chloro-2-propene-1-ol. trans-3-Chloro-2-propene-1-ol + NAD+ <=> trans-3-Chloroallyl aldehyde + NADH + H+ (R05233, EC 1.1.1.1). Catalysed by alcohol dehydrogenase, propanol-preferring: HL41_09075.
cis-3-Chloroallyl aldehyde <=> cis-3-Chloro-2-propene-1-ol. cis-3-Chloro-2-propene-1-ol + NAD+ <=> cis-3-Chloroallyl aldehyde + NADH + H+ (R05234, EC 1.1.1.1). Catalysed by alcohol dehydrogenase, propanol-preferring: HL41_09075.
(S)-2-Aminobutanoate <=> 2-Oxobutanoate. (S)-2-Aminobutanoate + 2-Oxoglutarate <=> 2-Oxobutanoate + L-Glutamate (R10991, EC 2.6.1.42). Catalysed by branched-chain amino acid aminotransferase: HL41_03820.
Acyl-[acyl-carrier protein] + Malonyl-[acyl-carrier protein] <=> 3-Oxoacyl-[acyl-carrier protein] + CO2 + Acyl-carrier protein (R02768, EC 2.3.1.179). Catalysed by 3-oxoacyl-[acyl-carrier-protein] synthase II: HL41_00170.

Other genes on the map:
HL41_05815: hypothetical protein [K00412]
HL41_00080: ATP synthase F0 subunit A [K02108]
HL41_01070: hypothetical protein [K02109]
HL41_01075: ATP synthase F0 subunit B [K02109]
HL41_00075: ATP synthase subunit C [K02110]
HL41_01085: ATP F0F1 synthase subunit alpha [K02111; EC 7.1.2.2, 7.2.2.1]
HL41_01095: ATP F0F1 synthase subunit beta [K02112; EC 7.1.2.2, 7.2.2.1]
HL41_01080: ATP synthase F1 subunit delta [K02113]
atpC (HL41_01100): ATP synthase F0F1 subunit epsilon [K02114]
HL41_01090: ATP F0F1 synthase subunit gamma [K02115]
HL41_04435: hypothetical protein [K02841; EC 2.4.99.23]
HL41_06260: hypothetical protein [K02843; EC 2.4.99.24]
HL41_09175: hypothetical protein [K21469; EC 3.4.16.4]

This pathway is Metabolic pathways - Thermodesulfobacterium commune.
KEGG pathway tcm01100

Modules complete in this genome:
Lysine biosynthesis, DAP aminotransferase pathway, aspartate => lysine (M00527)
Valine/isoleucine biosynthesis, pyruvate => valine / 2-oxobutanoate => isoleucine (M00019)
Tryptophan biosynthesis, chorismate => tryptophan (M00023)
Ornithine biosynthesis, glutamate => ornithine (M00028)
Adenine ribonucleotide biosynthesis, IMP => ADP,ATP (M00049)
Guanine ribonucleotide biosynthesis, IMP => GDP,GTP (M00050)
Pyrimidine ribonucleotide biosynthesis, UMP => UDP/UTP,CDP/CTP (M00052)
CMP-KDO biosynthesis, ribulose-5P => CMP-KDO (M00063)
C1-unit interconversion, prokaryotes (M00140)
Citrate cycle, first carbon oxidation, oxaloacetate => 2-oxoglutarate (M00010)
Glycolysis, core module involving three-carbon compounds (M00002)
PRPP biosynthesis, ribose-5P => PRPP (M00005)
NAD biosynthesis, aspartate => quinolinate => NAD (M00115)
Pantothenate biosynthesis, valine/L-aspartate => pantothenate (M00119)
Pentose phosphate pathway, non-oxidative phase, fructose-6P => ribose-5P (M00007)
Proline biosynthesis, glutamate => proline (M00015)
Coenzyme A biosynthesis, pantothenate => CoA (M00120)
UDP-Glc biosynthesis, Glc => UDP-Glc (M00549)
F-type ATPase, prokaryotes and chloroplasts (M00157)
Leucine biosynthesis, 2-oxoisovalerate => 2-oxoisocaproate (M00432)
CAM (Crassulacean acid metabolism), dark (M00168)
Pyruvate oxidation, pyruvate => acetyl-CoA (M00307)
Arginine biosynthesis, ornithine => arginine (M00844)
dTDP-L-Rha biosynthesis, Glc-1P => dTDP-L-Rha (M00793)
Thiamine biosynthesis, archaea, AIR (+ NAD+) => TMP/TPP (M00896)
Menaquinone biosynthesis, futalosine pathway (M00930)
GDP-DDmanHep biosynthesis, sedoheptulose-7P => GDP-DDmanHep (M01028)
PreQ1 biosynthesis, GTP => 7-Aminomethyl-7-deazaguanine (M00988)
UDP-GlcA/GalA biosynthesis, UDP-Glc => UDP-GlcA => UDP-GalA (M00999)
GDP-Man biosynthesis, Fru-6P => GDP-Man (M01000)

Related pathways:
Glycolysis / Gluconeogenesis; Citrate cycle (TCA cycle); Pentose phosphate pathway; Pentose and glucuronate interconversions; Fructose and mannose metabolism; Galactose metabolism; Ascorbate and aldarate metabolism; Fatty acid biosynthesis; Fatty acid degradation; Ubiquinone and other terpenoid-quinone biosynthesis; Oxidative phosphorylation; Arginine biosynthesis; Purine metabolism; Pyrimidine metabolism; Alanine, aspartate and glutamate metabolism; Glycine, serine and threonine metabolism; Monobactam biosynthesis; Cysteine and methionine metabolism; Valine, leucine and isoleucine degradation; Valine, leucine and isoleucine biosynthesis; Lysine biosynthesis; Arginine and proline metabolism; Carbapenem biosynthesis; Histidine metabolism; Tyrosine metabolism; Phenylalanine metabolism; Phenylalanine, tyrosine and tryptophan biosynthesis; Novobiocin biosynthesis; beta-Alanine metabolism; Selenocompound metabolism; D-Amino acid metabolism; Glutathione metabolism; Starch and sucrose metabolism; Amino sugar and nucleotide sugar metabolism; Streptomycin biosynthesis; Polyketide sugar unit biosynthesis; Acarbose and validamycin biosynthesis; Lipopolysaccharide biosynthesis; Biosynthesis of various nucleotide sugars; Peptidoglycan biosynthesis; Inositol phosphate metabolism; Glycerophospholipid metabolism; Pyruvate metabolism; Chloroalkane and chloroalkene degradation; Naphthalene degradation; Aminobenzoate degradation; Glyoxylate and dicarboxylate metabolism; Nitrotoluene degradation; Propanoate metabolism; Butanoate metabolism; C5-Branched dibasic acid metabolism; One carbon pool by folate; Methane metabolism; Carbon fixation by Calvin cycle; Other carbon fixation pathways; Thiamine metabolism; Riboflavin metabolism; Vitamin B6 metabolism; Nicotinate and nicotinamide metabolism; Pantothenate and CoA biosynthesis; Biotin metabolism; Folate biosynthesis; Porphyrin metabolism; Terpenoid backbone biosynthesis; Nitrogen metabolism; Sulfur metabolism; Biosynthesis of various plant secondary metabolites; Biosynthesis of vancomycin group antibiotics
